One subsystem of 1496.17314.PATRIC.KEGGprot.bhi (csbl/cdifficile_diet_interactions), a genome-scale metabolic model of an organism or community that the file does not name: 28 reactions and 65 genes.
The model file names no subsystems; reactions are grouped by the subsystem or pathway that their identifiers have in BiGG, VMH, KEGG or MetaCyc, so a group may be only a fragment of its pathway.
The model names genes by KEGG entries, such as cdf:CD630_01170. These are probably homologs, not this organism's own genes.

1. pyruvate synthase, EC 1.2.7.-, 1.2.7.1
   CoA + Pyruvate + 2 Oxidizedferredoxin ⇌ CO2 + Acetyl-CoA + H+ + 2 Reducedferredoxin  (cytosol)
   Genes: cdf:CD630_01170 or cdf:CD630_26820 or pdc:CDIF630_02431 or cdf:CD630_21980 or pdc:CDIF630_02671 or pdc:CDIF630_02670 or cdf:CD630_01160 or pfu:PF1771

2. DIHYDLIPACETRANS-RXN, EC 2.3.1.12
   Dihydrolipoamide + Acetyl-CoA ⇌ CoA + S-Acetyldihydrolipoamide  (cytosol)
   Genes: cdf:CD630_00380

3. Acetate--Coa Ligase (Adp-Forming), EC 6.2.1.13
   ATP + CoA + Acetate ⇌ ADP + Phosphate + Acetyl-CoA  (cytosol)
   Genes: tgg:A3K92_07265

4. Phosphoglucomutase, EC 5.4.2.2, 5.4.2.5
   Glucose-1-phosphate ⇌ D-glucose-6-phosphate  (cytosol)
   Genes: cdf:CD630_15770 or salx:SALLE_v1c03860 or cdf:CD630_27800

5. Glucose-6-Phosphate Isomerase, EC 5.1.3.15, 5.3.1.9
   D-glucose-6-phosphate ⇌ beta-D-Glucose 6-phosphate  (cytosol)
   Genes: cdf:CD630_32850

6. Salicin 6-phosphate glucohydrolase, EC 3.2.1.86
   Salicin-6P + H2O ⇌ Saligenin + beta-D-Glucose 6-phosphate  (cytosol)
   Genes: cdf:CD630_30950 or cdf:CD630_31360 or cdf:CD630_31150 or cdf:CD630_31240 or cdf:CD630_08180 or cdc:CD196_0374 or pdc:CDIF630_03362 or cdc:CD196_2731 or cdc:CD196_2927

7. Arbutin 6-phosphate glucohydrolase, EC 3.2.1.86
   Arbutin-6P + H2O ⇌ Quinol + beta-D-Glucose 6-phosphate  (cytosol)
   Genes: cdf:CD630_30950 or cdf:CD630_31360 or cdf:CD630_31150 or cdf:CD630_31240 or cdf:CD630_08180 or cdc:CD196_0374 or pdc:CDIF630_03362 or cdc:CD196_2731 or cdc:CD196_2927

8. Glucokinase, EC 2.7.1.1, 2.7.1.2
   ATP + beta-D-Glucose ⇌ ADP + H+ + beta-D-Glucose 6-phosphate  (cytosol)
   Genes: mtim:DIR46_18455 or mfla:GO485_10425 or cdf:CD630_24590 or plw:D5F53_09795 or upv:EJN92_03410 or vil:CFK37_10350 or bce:BC0441 or pnr:AT302_01195 or aqt:FN924_15425 or myl:C3E77_01360

9. Glucose-6-Phosphate Isomerase, EC 5.3.1.9
   beta-D-Glucose 6-phosphate ⇌ D-fructose-6-phosphate  (cytosol)
   Genes: cdf:CD630_32850

10. Protein-N(pai)-phosphohistidine:sugar N(pai)-phosphotransferase, EC 2.7.1.69
   Protein N-pros-phosphohistidine + ALPHA-D-GLUCOSE ⇌ 6-O-phosphonato-alpha-D-glucopyranose + Protein histidine  (cytosol)
   Genes: cdf:CD630_30270 or cdf:CD630_26670 or pdc:CDIF630_03341 or cdf:CD630_31030 or cdf:CD630_25100 or cdc:CD196_2357 or cdf:CD630_13360 or cdf:CD630_30300 or vta:B1055

11. Protein-N(pai)-phosphohistidine:sugar N(pai)-phosphotransferase, EC 2.7.1.69
   Salicin + Protein N-pros-phosphohistidine ⇌ Salicin-6P + Protein histidine  (cytosol)
   Genes: cdf:CD630_30270 or sod:Sant_P0089 or pdc:CDIF630_03341 or cdf:CD630_31030 or cdc:CD196_2357

12. Protein-N(pai)-phosphohistidine:sugar N(pai)-phosphotransferase, EC 2.7.1.69
   Ursin + Protein N-pros-phosphohistidine ⇌ Arbutin-6P + Protein histidine  (cytosol)
   Genes: cdf:CD630_30270 or sod:Sant_P0089 or pdc:CDIF630_03341 or cdf:CD630_31030 or cdc:CD196_2357

13. ATP:alpha-D-glucose 6-phosphotransferase, EC 2.7.1.1, 2.7.1.2
   ATP + ALPHA-D-GLUCOSE ⇌ ADP + H+ + 6-O-phosphonato-alpha-D-glucopyranose  (cytosol)
   Genes: mtim:DIR46_18455 or mfla:GO485_10425 or cdf:CD630_24590 or plw:D5F53_09795 or upv:EJN92_03410 or vil:CFK37_10350 or bce:BC0441 or pnr:AT302_01195 or aqt:FN924_15425 or myl:C3E77_01360

14. RXN-6182, EC 5.3.1.9
   6-O-phosphonato-alpha-D-glucopyranose ⇌ 6-O-phosphonato-beta-D-fructofuranose  (cytosol)
   Genes: cdf:CD630_32850

15. 6-phosphofructokinase, EC 2.7.1.11
   ATP + 6-O-phosphonato-beta-D-fructofuranose ⇌ ADP + H+ + 1,6-di-O-phosphonato-beta-D-fructofuranose  (cytosol)
   Genes: cdf:CD630_31100 or pdc:CDIF630_03359 or cdf:CD630_33950

16. 1,6-Diphosphofructose aldolase, EC 4.1.2.13
   1,6-di-O-phosphonato-beta-D-fructofuranose ⇌ Glycerone-phosphate + Glyceraldehyde3-phosphate  (cytosol)
   Genes: cdf:CD630_31350 or cdc:CD196_0388

17. Triosephosphate Isomerase, EC 5.3.1.1
   Glyceraldehyde3-phosphate ⇌ Glycerone-phosphate  (cytosol)
   Genes: cdf:CD630_31720

18. D-glyceraldehyde 3-phosphate:NADP+ oxidoreductase, EC 1.2.1.9
   NADP + Glyceraldehyde3-phosphate + H2O ⇌ NADPH + 3-Phosphoglycerate + 2 H+  (cytosol)
   Genes: cdc:CD196_0524

19. 3-PGK, EC 2.7.2.3
   ATP + 3-Phosphoglycerate ⇌ ADP + 1,3-Bisphospho-D-glycerate  (cytosol)
   Genes: dsd:GD606_04755 or cdf:CD630_31730

20. 3-phosphoglyceraldehyde dehydrogenase, EC 1.2.1.12, 1.2.1.59
   NAD + Phosphate + Glyceraldehyde3-phosphate ⇌ 1,3-Bisphospho-D-glycerate + NADH + H+  (cytosol)
   Genes: pdc:CDIF630_01964 or cdf:CD630_31740

21. D-fructose 1,6-diphosphatase, EC 3.1.3.11
   H2O + 1,6-di-O-phosphonato-beta-D-fructofuranose ⇌ Phosphate + 6-O-phosphonato-beta-D-fructofuranose  (cytosol)
   Genes: cdf:CD630_11910

22. ALCOHOL-DEHYDROG-RXN, EC 1.1.1.1, 1.1.1.71
   Ethanol + NAD ⇌ NADH + H+ + Acetaldehyde  (cytosol)
   Genes: cdf:CD630_03340 or pdc:CDIF630_03291 or toc:Toce_0214 or pdc:CDIF630_03250

23. Aldehyde Dehydrogenase, Putative (Aldh), EC 1.2.1.3, 1.2.1.5
   H2O + NAD + Acetaldehyde ⇌ NADH + Acetate + 2 H+  (cytosol)
   Genes: cdc:CD196_2070

24. Itp:Oxaloacetate Carboxy-Lyase (Adding Itp; Phosphoenolpyruvate-Forming), EC 4.1.1.32
   Oxaloacetate + ITP → CO2 + Phosphoenolpyruvate + IDP  (cytosol)
   Genes: tbz:BK011_03200

25. Gtp:Oxaloacetate Carboxy-Lyase (Adding Gtp;Phosphoenolpyruvate-Forming), EC 4.1.1.32
   Oxaloacetate + GTP ⇌ CO2 + GDP + Phosphoenolpyruvate  (cytosol)
   Genes: tbz:BK011_03200

26. 14-3-2-protein, EC 4.2.1.11
   2-Phospho-D-glycerate ⇌ H2O + Phosphoenolpyruvate  (cytosol)
   Genes: cdf:CD630_31700

27. Enzyme N6-(Dihydrolipoyl)Lysine:Nad+ Oxidoreductase; Dihydrolipoyl Dehydrogenase, EC 1.8.1.4
   Dihydrolipoamide-E + NAD ⇌ Enzyme N6-(lipoyl)lysine + NADH + H+  (cytosol)
   Genes: cdc:CD196_0040 or cdf:CD630_07230

28. Aldose 1-epimerase, EC 5.1.3.3
   D-Glucose ⇌ beta-D-Glucose  (cytosol)
   Genes: synp:Syn7502_02178

Genes: cdf:CD630_30950, cdf:CD630_31360, cdf:CD630_31150, cdf:CD630_31240, cdf:CD630_08180, cdc:CD196_0374, pdc:CDIF630_03362, cdc:CD196_2731, cdc:CD196_2927, cdc:CD196_0524, pdc:CDIF630_01964, cdf:CD630_31740, cdf:CD630_31100, pdc:CDIF630_03359, cdf:CD630_33950, cdc:CD196_2070, cdf:CD630_01170, cdf:CD630_26820, pdc:CDIF630_02431, cdf:CD630_21980, pdc:CDIF630_02671, pdc:CDIF630_02670, cdf:CD630_01160, pfu:PF1771, cdf:CD630_15770, salx:SALLE_v1c03860, cdf:CD630_27800, dsd:GD606_04755, cdf:CD630_31730, cdf:CD630_30270, cdf:CD630_26670, pdc:CDIF630_03341, cdf:CD630_31030, cdf:CD630_25100, cdc:CD196_2357, cdf:CD630_13360, cdf:CD630_30300, vta:B1055, sod:Sant_P0089, mtim:DIR46_18455, mfla:GO485_10425, cdf:CD630_24590, plw:D5F53_09795, upv:EJN92_03410, vil:CFK37_10350, bce:BC0441, pnr:AT302_01195, aqt:FN924_15425, myl:C3E77_01360, cdf:CD630_03340, pdc:CDIF630_03291, toc:Toce_0214, pdc:CDIF630_03250, cdf:CD630_31350, cdc:CD196_0388, tbz:BK011_03200, cdf:CD630_31700, cdf:CD630_11910, cdf:CD630_00380, cdc:CD196_0040, cdf:CD630_07230, cdf:CD630_31720, synp:Syn7502_02178, tgg:A3K92_07265, cdf:CD630_32850

Subsystem: Glycolysis / Gluconeogenesis